EMBL GEMs Pseudomonas massiliensis CB1: Pentose phosphate pathway
Organism: Pseudomonas massiliensis CB1
12 reactions and 15 genes.
The model file names no subsystems; reactions are grouped by the subsystem or pathway that their identifiers have in BiGG, VMH, KEGG or MetaCyc, so a group may be only a fragment of its pathway.

1. Glucose 6-phosphate dehydrogenase (G6PDH2r), EC 1.1.1.49
   D-Glucose 6-phosphate + NADP+ ⇌ 6-phospho-D-glucono-1,5-lactone + H+ + NADPH  (cytosol)
   Genes: WP_040261211.1 or WP_088776194.1

2. 6-phosphogluconolactonase (PGL), EC 3.1.1.31
   6-phospho-D-glucono-1,5-lactone + H2O → 6-Phospho-D-gluconate + H+  (cytosol)
   Genes: WP_040262168.1 or WP_040262620.1

3. 6-phosphogluconate dehydratase (EDD), EC 4.2.1.12
   6-Phospho-D-gluconate → 2-Dehydro-3-deoxy-D-gluconate 6-phosphate + H2O  (cytosol)
   Genes: WP_040261221.1

4. 2-dehydro-3-deoxy-phosphogluconate aldolase (EDA), EC 4.1.2.55
   2-Dehydro-3-deoxy-D-gluconate 6-phosphate → Glyceraldehyde 3-phosphate + Pyruvate  (cytosol)
   Genes: WP_040261210.1

5. Transaldolase (TALA), EC 2.2.1.2
   Glyceraldehyde 3-phosphate + Sedoheptulose 7-phosphate ⇌ D-Erythrose 4-phosphate + D-Fructose 6-phosphate  (cytosol)
   Genes: WP_040260693.1

6. Transketolase (TKT2), EC 2.2.1.1
   D-Erythrose 4-phosphate + D-Xylulose 5-phosphate ⇌ D-Fructose 6-phosphate + Glyceraldehyde 3-phosphate  (cytosol)
   Genes: WP_040259590.1 or WP_052469358.1 or (WP_040263453.1 and WP_040263455.1)

7. Transketolase (TKT1), EC 2.2.1.1
   Alpha-D-Ribose 5-phosphate + D-Xylulose 5-phosphate ⇌ Glyceraldehyde 3-phosphate + Sedoheptulose 7-phosphate  (cytosol)
   Genes: WP_040259590.1 or WP_052469358.1 or (WP_040263453.1 and WP_040263455.1)

8. Phosphogluconate dehydrogenase (GND), EC 1.1.1.44
   6-Phospho-D-gluconate + NADP+ → CO2 + NADPH + D-Ribulose 5-phosphate  (cytosol)
   Genes: WP_040260596.1

9. Ribulose 5-phosphate 3-epimerase (RPE), EC 5.1.3.1
   D-Ribulose 5-phosphate ⇌ D-Xylulose 5-phosphate  (cytosol)
   Genes: WP_040259817.1

10. Ribose-5-phosphate isomerase (RPI), EC 5.3.1.6
   Alpha-D-Ribose 5-phosphate ⇌ D-Ribulose 5-phosphate  (cytosol)
   Genes: WP_040259505.1

11. Glucose 6 phosphate isomerase (G6PI), EC 5.3.1.9
   D-Glucose 6-phosphate ⇌ Beta D glucose 6 phosphate  (cytosol)
   Genes: WP_040259368.1

12. Beta-D-Glucose-6-phosphate NADP+ 1-oxoreductase (G6PBDH), EC 1.1.1.49
   NADP+ + Beta D glucose 6 phosphate → 6-phospho-D-glucono-1,5-lactone + H+ + NADPH  (cytosol)
   Genes: WP_040261211.1